One subsystem of 1121088.10 (emmamglass/ProbioticsAndWomensHealth), a genome-scale metabolic model of Heyndrickxia coagulans DSM 1 = ATCC 7050: 3 reactions and 5 genes.
The model file names no subsystems; reactions are grouped by the subsystem or pathway that their identifiers have in BiGG, VMH, KEGG or MetaCyc, so a group may be only a fragment of its pathway.
Gene identifiers with a prefix, such as achr:C2U31_11105, appear to be sequence matches in KEGG and can belong to other species.

1. Acetate Kinase (Ec:2.7.2.1), EC 2.7.2.15
   Acetate + ATP ⇌ Acetylphosphate + ADP  (cytosol)
   Genes: achr:C2U31_11105 or bcoa:BF29_3415 or bcoa:BF29_1060

2. Acetyl-Coa:Phosphate Acetyltransferase, EC 2.3.1.8
   Phosphate + Acetyl-CoA ⇌ CoA + Acetylphosphate  (cytosol)
   Genes: bcoa:BF29_2110

3. (5-L-Glutamyl)-Peptide:Taurine 5-Glutamyltransferase, EC 2.3.2.2
   Taurine + (5-L-Glutamyl)-peptide ⇌ 5-Glutamyl-taurine + Peptide  (cytosol)
   Genes: bcoa:BF29_3200

Subsystem: Taurine and hypotaurine metabolism